# Cardiolipin Biosynthesis CL(i-12:0/i-24:0/i-19:0/i-18:0) (SMP0054860, PW055768)

Organism: Homo sapiens
Category: Disease

## Description
Cardiolipin (CL) is an important component of the inner mitochondrial membrane where it constitutes about 20% of the total lipid composition. It is essential for the optimal function of numerous enzymes that are involved in mitochondrial energy metabolism. (Wikipedia) Cardiolipin biosynthesis occurs mainly in the mitochondria, but there also exists an alternative synthesis route for CDP-diacylglycerol that takes place in the endoplasmic reticulum. This second route may supplement this pathway. All membrane-localized enzymes are coloured dark green in the image. First, dihydroxyacetone phosphate (or glycerone phosphate) from glycolysis is used by the cytosolic enzyme glycerol-3-phosphate dehydrogenase [NAD(+)] to synthesize sn-glycerol 3-phosphate. Second, the mitochondrial outer membrane enzyme glycerol-3-phosphate acyltransferase esterifies an acyl-group to the sn-1 position of sn-glycerol 3-phosphate to form 1-acyl-sn-glycerol 3-phosphate (lysophosphatidic acid or LPA). Third, the enzyme 1-acyl-sn-glycerol-3-phosphate acyltransferase converts LPA into phosphatidic acid (PA or 1,2-diacyl-sn-glycerol 3-phosphate) by esterifying an acyl-group to the sn-2 position of the glycerol backbone. PA is then transferred to the inner mitochondrial membrane to continue cardiolipin synthesis. Fourth, magnesium-dependent phosphatidate cytidylyltransferase catalyzes the conversion of PA into CDP-diacylglycerol. Fifth, CDP-diacylglycerol--glycerol-3-phosphate 3-phosphatidyltransferase synthesizes phosphatidylglycerophosphate (PGP). Sixth, phosphatidylglycerophosphatase and protein-tyrosine phosphatase dephosphorylates PGP to form phosphatidylglycerol (PG). Last, cardiolipin synthase catalyzes the synthesis of cardiolipin by transferring a phosphatidyl group from a second CDP-diacylglycerol to PG. It requires a divalent metal cation cofactor. Newly synthesized cardiolipins undergo remodeling, a process carried out by the enzyme tafazzin. A mutated tafazzin gene disrupts this post-synthetic remodeling and causes Barth syndrome (BTHS), an X-linked human disease (PMID: 16973164). BTHS patients seem to lack acyl specificity and consequently, many potential cardiolipin species can exist (PMID: 16226238).

## Proteins
Phosphatidate cytidylyltransferase 2 (CDS2, O95674); Cardiolipin synthase (CRLS1, Q9UJA2); CDP-diacylglycerol--glycerol-3-phosphate 3-phosphatidyltransferase, mitochondrial (PGS1, Q32NB8); Glycerol-3-phosphate acyltransferase 1, mitochondrial (GPAM, Q9HCL2); Glycerol-3-phosphate dehydrogenase [NAD(+)], cytoplasmic (GPD1, P21695); Phosphatidylglycerophosphatase and protein-tyrosine phosphatase 1 (PTPMT1, Q8WUK0); 1-acyl-sn-glycerol-3-phosphate acyltransferase epsilon (AGPAT5, Q9NUQ2)

## Metabolites
CDP-DG(i-12:0/i-24:0); CDP-DG(i-19:0/i-18:0); CL(i-12:0/i-24:0/i-19:0/i-18:0); Coenzyme A; Cytidine monophosphate; Cytidine triphosphate; Dihydroxyacetone phosphate; Glycerol 3-phosphate; Hydrogen Ion; Isododecanoyl-CoA; Isotetracosanoyl-CoA; LPA(i-12:0/0:0); NAD; NADH; PA(i-12:0/i-24:0); PG(i-12:0/i-24:0); PGP(i-12:0/i-24:0); Phosphate; Pyrophosphate; Water

## Reactions and transport
1. NADH + Dihydroxyacetone phosphate + Hydrogen Ion => NAD + Glycerol 3-phosphate; catalysed by Glycerol-3-phosphate dehydrogenase [NAD(+)], cytoplasmic (GPD1)
2. Isododecanoyl-CoA + Glycerol 3-phosphate => Coenzyme A + LPA(i-12:0/0:0); catalysed by Glycerol-3-phosphate acyltransferase 1, mitochondrial (GPAM)
3. LPA(i-12:0/0:0) + Isotetracosanoyl-CoA => Coenzyme A + PA(i-12:0/i-24:0); catalysed by 1-acyl-sn-glycerol-3-phosphate acyltransferase epsilon (AGPAT5)
4. PA(i-12:0/i-24:0) + Cytidine triphosphate => CDP-DG(i-12:0/i-24:0) + Pyrophosphate; catalysed by Phosphatidate cytidylyltransferase 2 (CDS2); EC 2.7.7.41
5. CDP-DG(i-12:0/i-24:0) + Glycerol 3-phosphate => Cytidine monophosphate + PGP(i-12:0/i-24:0); catalysed by CDP-diacylglycerol--glycerol-3-phosphate 3-phosphatidyltransferase, mitochondrial (PGS1); EC 2.7.8.5
6. Water + PGP(i-12:0/i-24:0) => PG(i-12:0/i-24:0) + Phosphate; catalysed by Phosphatidylglycerophosphatase and protein-tyrosine phosphatase 1 (PTPMT1)
7. PG(i-12:0/i-24:0) + CDP-DG(i-19:0/i-18:0) => Cytidine monophosphate + CL(i-12:0/i-24:0/i-19:0/i-18:0); catalysed by Cardiolipin synthase (CRLS1)

## Linked pathways
Glycolysis via Dihydroxyacetone phosphate

## References
PMID 16678169, PMID 21173190, PMID 22409430, PMID 18238778, PMID 16460752, PMID 24549054, PMID 7772607, PMID 14702039, PMID 17974005